Metabolic pathways - Rhodopirellula sp. P2 (part 3 of 6)
KEGG pathway rhoi01100
Organism: Rhodopirellula sp. P2 (Prokaryotes > Bacteria > Planctomycetota > Rhodopirellula)
Projected from a reference pathway through KEGG orthologs, so not all of it need apply to this organism.
Only part of this genome's gene assignments is listed here.

## Reductive citrate cycle (Arnon-Buchanan cycle) (module M00173, partly present)
(7) Succinate <=> Succinyl-CoA. Reaction R00405 (sucD, sucC), as in step 4 of module M00011.
(8) Succinyl-CoA <=> 2-Oxoglutarate. Reaction R01197 (PSR62_09715, PSR62_09720), as in the alternative to steps 1-2 of module M00011.
(9) 2-Oxoglutarate <=> Isocitrate. Reaction R00267 (PSR62_20165), as in step 3 of module M00010.
(10) Isocitrate <=> cis-Aconitate. Reaction R01900 (acnA), as in step 2 of module M00010.
(11) cis-Aconitate <=> Citrate. Reaction R01325 (acnA), as in step 2 of module M00010.
(12) Citrate <=> (3S)-Citryl-CoA. Reaction R01322.
(13) (3S)-Citryl-CoA <=> Oxaloacetate + Acetyl-CoA. Reaction R00354.

## Tetrahydrofolate biosynthesis, GTP => THF (module M00126, partly present)
(1) GTP <=> Formamidopyrimidine nucleoside triphosphate. Reaction R00428 (folE), as in step 1 of module M00988.
(2) Formamidopyrimidine nucleoside triphosphate <=> 2,5-Diaminopyrimidine nucleoside triphosphate. Reaction R05046 (folE), as in step 2 of module M00988.
(3) 2,5-Diaminopyrimidine nucleoside triphosphate <=> 2,5-Diamino-6-(5'-triphosphoryl-3',4'-trihydroxy-2'-oxopentyl)-amino-4-oxopyrimidine. Reaction R05048 (folE), as in step 3 of module M00988.
(4) 2,5-Diamino-6-(5'-triphosphoryl-3',4'-trihydroxy-2'-oxopentyl)-amino-4-oxopyrimidine <=> 7,8-Dihydroneopterin 3'-triphosphate. Reaction R04639 (folE), as in step 4 of module M00988.
(5) 7,8-Dihydroneopterin 3'-triphosphate <=> Dihydroneopterin phosphate. Reaction R04638.
(6) Dihydroneopterin phosphate <=> 7,8-Dihydroneopterin. Reaction R04621.
  Alternative to steps 5-6: 7,8-Dihydroneopterin 3'-triphosphate <=> 7,8-Dihydroneopterin. 7,8-Dihydroneopterin 3'-triphosphate + 3 H2O <=> 7,8-Dihydroneopterin + 3 Orthophosphate (R04620, EC 3.1.3.1). Catalysed by alkaline phosphatase D: PSR62_05940, PSR62_12220, PSR62_22400.
(7) 7,8-Dihydroneopterin <=> 6-(Hydroxymethyl)-7,8-dihydropterin. Reaction R03504.
(8) 6-(Hydroxymethyl)-7,8-dihydropterin <=> 6-Hydroxymethyl-7,8-dihydropterin diphosphate. Reaction R03503.
(9) From the product of step 7: 6-(Hydroxymethyl)-7,8-dihydropterin <=> Dihydropteroate. 6-(Hydroxymethyl)-7,8-dihydropterin + 4-Aminobenzoate <=> Dihydropteroate + H2O (R03066, EC 2.5.1.15). Catalysed by dihydropteroate synthase: folP (PSR62_10645).
(10) From the product of step 8: 6-Hydroxymethyl-7,8-dihydropterin diphosphate <=> Dihydropteroate. 6-Hydroxymethyl-7,8-dihydropterin diphosphate + 4-Aminobenzoate <=> Diphosphate + Dihydropteroate (R03067, EC 2.5.1.15). Catalysed by dihydropteroate synthase: folP.
(11) Dihydropteroate <=> Dihydrofolate. ATP + Dihydropteroate + L-Glutamate <=> ADP + Orthophosphate + Dihydrofolate (R02237, EC 6.3.2.12, 6.3.2.17). Catalysed by dihydrofolate synthase / folylpolyglutamate synthase: PSR62_11330.
(12) Dihydrofolate <=> Tetrahydrofolate. Tetrahydrofolate + NAD+ <=> Dihydrofolate + NADH + H+ (R00936, EC 1.5.1.3). Catalysed by dihydrofolate reductase: PSR62_23865. Alternatively: Tetrahydrofolate + NADP+ <=> Dihydrofolate + NADPH + H+ (R00939, EC 1.5.1.3). Catalysed by dihydrofolate reductase: PSR62_23865.

## Heme biosynthesis, plants and bacteria, glutamate => heme (module M00121, partly present)
(1) L-Glutamate <=> L-Glutamyl-tRNA(Glu). tRNA(Glu) + L-Glutamate + ATP <=> L-Glutamyl-tRNA(Glu) + Diphosphate + AMP (R05578, EC 6.1.1.17). Catalysed by glutamyl-tRNA synthetase: gltX (PSR62_08360), gluQRS (PSR62_22840).
(2) L-Glutamyl-tRNA(Glu) <=> (S)-4-Amino-5-oxopentanoate. Reaction R04109 (hemA), as in step 1 of module M00926.
(3) (S)-4-Amino-5-oxopentanoate <=> 5-Aminolevulinate. Reaction R02272 (hemL), as in step 2 of module M00926.
(4) 5-Aminolevulinate <=> Porphobilinogen. Reaction R00036 (hemB), as in step 3 of module M00926.
(5) Porphobilinogen <=> Hydroxymethylbilane. Reaction R00084 (hemC), as in step 4 of module M00926.
(6) Hydroxymethylbilane <=> Uroporphyrinogen III. Reaction R03165 (cobA), as in step 5 of module M00926.
(7) Uroporphyrinogen III <=> Coproporphyrinogen III. Reaction R03197 (hemE), as in step 6 of module M00926.
(8) Coproporphyrinogen III <=> Protoporphyrinogen IX. Reaction R03220 or R06895.
(9) Protoporphyrinogen IX <=> Protoporphyrin. Protoporphyrinogen IX + 3 Oxygen <=> Protoporphyrin + 3 Hydrogen peroxide (R03222, EC 1.3.3.4). Catalysed by protoporphyrinogen/coproporphyrinogen III oxidase: hemG. Alternatively: Protoporphyrinogen IX + 3 Quinone <=> Protoporphyrin + 3 Hydroquinone (R09489, EC 1.3.5.3). Catalysed by menaquinone-dependent protoporphyrinogen oxidase: hemG (PSR62_14730).
(10) Protoporphyrin <=> Heme. Protoporphyrin + Fe2+ <=> Heme + 2 H+ (R00310, EC 4.98.1.1). Catalysed by protoporphyrin/coproporphyrin ferrochelatase: PSR62_07200.

## KDO2-lipid A biosynthesis, Raetz pathway, LpxL-LpxM type (module M00060, partly present)
(1) UDP-N-acetyl-alpha-D-glucosamine <=> UDP-3-O-(3-hydroxytetradecanoyl)-N-acetylglucosamine. (3R)-3-Hydroxytetradecanoyl-[acyl-carrier protein] + UDP-N-acetyl-alpha-D-glucosamine <=> Acyl-carrier protein + UDP-3-O-(3-hydroxytetradecanoyl)-N-acetylglucosamine (R04567, EC 2.3.1.129). Catalysed by UDP-N-acetylglucosamine acyltransferase: lpxA (PSR62_14020).
(2) UDP-3-O-(3-hydroxytetradecanoyl)-N-acetylglucosamine <=> UDP-3-O-(3-hydroxytetradecanoyl)-D-glucosamine. UDP-3-O-(3-hydroxytetradecanoyl)-N-acetylglucosamine + H2O <=> UDP-3-O-(3-hydroxytetradecanoyl)-D-glucosamine + Acetate (R04587, EC 3.5.1.108). Catalysed by UDP-3-O-[3-hydroxymyristoyl] N-acetylglucosamine deacetylase: lpxC (PSR62_14025).
(3) UDP-3-O-(3-hydroxytetradecanoyl)-D-glucosamine <=> UDP-2,3-bis(3-hydroxytetradecanoyl)glucosamine. UDP-3-O-(3-hydroxytetradecanoyl)-D-glucosamine + (3R)-3-Hydroxytetradecanoyl-[acyl-carrier protein] <=> UDP-2,3-bis(3-hydroxytetradecanoyl)glucosamine + Acyl-carrier protein (R04550, EC 2.3.1.191). Catalysed by UDP-3-O-[3-hydroxymyristoyl] glucosamine N-acyltransferase: lpxD (PSR62_02400).
(4) UDP-2,3-bis(3-hydroxytetradecanoyl)glucosamine <=> Lipid X. UDP-2,3-bis(3-hydroxytetradecanoyl)glucosamine + H2O <=> UMP + Lipid X (R04549, EC 3.6.1.54). Catalysed by UDP-2,3-diacylglucosamine hydrolase: lpxI (PSR62_02395).
(5) UDP-2,3-bis(3-hydroxytetradecanoyl)glucosamine + Lipid X <=> Lipid A disaccharide. UDP-2,3-bis(3-hydroxytetradecanoyl)glucosamine + Lipid X <=> UDP + Lipid A disaccharide (R04606, EC 2.4.1.182). Catalysed by lipid-A-disaccharide synthase: lpxB (PSR62_18245).
(6) Lipid A disaccharide <=> 2,3,2'3'-Tetrakis(3-hydroxytetradecanoyl)-D-glucosaminyl-1,6-beta-D-glucosamine 1,4'-bisphosphate. ATP + Lipid A disaccharide <=> ADP + 2,3,2'3'-Tetrakis(3-hydroxytetradecanoyl)-D-glucosaminyl-1,6-beta-D-glucosamine 1,4'-bisphosphate (R04657, EC 2.7.1.130). Catalysed by tetraacyldisaccharide 4'-kinase: lpxK (PSR62_08980).
(7) 2,3,2'3'-Tetrakis(3-hydroxytetradecanoyl)-D-glucosaminyl-1,6-beta-D-glucosamine 1,4'-bisphosphate <=> 3-Deoxy-D-manno-octulosonyl-lipid IV(A). 2,3,2'3'-Tetrakis(3-hydroxytetradecanoyl)-D-glucosaminyl-1,6-beta-D-glucosamine 1,4'-bisphosphate + CMP-3-deoxy-D-manno-octulosonate <=> 3-Deoxy-D-manno-octulosonyl-lipid IV(A) + CMP (R04658, EC 2.4.99.12). Catalysed by 3-deoxy-D-manno-octulosonic-acid transferase: PSR62_00115.
(8) 3-Deoxy-D-manno-octulosonyl-lipid IV(A) <=> KDO2-lipid IVA. 3-Deoxy-D-manno-octulosonyl-lipid IV(A) + CMP-3-deoxy-D-manno-octulosonate <=> KDO2-lipid IVA + CMP (R05074, EC 2.4.99.13). Catalysed by 3-deoxy-D-manno-octulosonic-acid transferase: PSR62_00115.
(9) KDO2-lipid IVA <=> Lauroyl-KDO2-lipid IV(A). Dodecanoyl-[acyl-carrier protein] + KDO2-lipid IVA <=> Lauroyl-KDO2-lipid IV(A) + Acyl-carrier protein (R05146, EC 2.3.1.241). Catalysed by Kdo2-lipid IVA lauroyltransferase/acyltransferase: PSR62_09020.
(10) Lauroyl-KDO2-lipid IV(A) <=> KDO2-lipid A. Reaction R05075.

## Riboflavin biosynthesis, plants and bacteria, GTP => riboflavin/FMN/FAD (module M00125, partly present)
(1) GTP <=> 2,5-Diamino-6-(5-phospho-D-ribosylamino)pyrimidin-4(3H)-one. GTP + 4 H2O <=> Formate + 2,5-Diamino-6-(5-phospho-D-ribosylamino)pyrimidin-4(3H)-one + 2 Orthophosphate (R00425, EC 3.5.4.25). Catalysed by 3,4-dihydroxy 2-butanone 4-phosphate synthase / GTP cyclohydrolase II: ribA (PSR62_24195).
(2) 2,5-Diamino-6-(5-phospho-D-ribosylamino)pyrimidin-4(3H)-one <=> 5-Amino-6-(5'-phosphoribosylamino)uracil. 2,5-Diamino-6-(5-phospho-D-ribosylamino)pyrimidin-4(3H)-one + H2O <=> 5-Amino-6-(5'-phosphoribosylamino)uracil + Ammonia (R03459, EC 3.5.4.26). Catalysed by diaminohydroxyphosphoribosylaminopyrimidine deaminase / 5-amino-6-(5-phosphoribosylamino)uracil reductase: ribD (PSR62_11565).
(3) 5-Amino-6-(5'-phosphoribosylamino)uracil <=> 5-Amino-6-(5'-phospho-D-ribitylamino)uracil. 5-Amino-6-(5'-phospho-D-ribitylamino)uracil + NADP+ <=> 5-Amino-6-(5'-phosphoribosylamino)uracil + NADPH + H+ (R03458, EC 1.1.1.193). Catalysed by diaminohydroxyphosphoribosylaminopyrimidine deaminase / 5-amino-6-(5-phosphoribosylamino)uracil reductase: ribD.
(4) 5-Amino-6-(5'-phospho-D-ribitylamino)uracil <=> 5-Amino-6-(1-D-ribitylamino)uracil. Reaction R07280.
(5) New starting compound: D-Ribulose 5-phosphate <=> L-3,4-Dihydroxybutan-2-one 4-phosphate. D-Ribulose 5-phosphate <=> L-3,4-Dihydroxybutan-2-one 4-phosphate + Formate (R07281, EC 4.1.99.12). Catalysed by 3,4-dihydroxy 2-butanone 4-phosphate synthase / GTP cyclohydrolase II: ribA.
(6) 5-Amino-6-(1-D-ribitylamino)uracil + L-3,4-Dihydroxybutan-2-one 4-phosphate <=> 6,7-Dimethyl-8-(D-ribityl)lumazine. 5-Amino-6-(1-D-ribitylamino)uracil + L-3,4-Dihydroxybutan-2-one 4-phosphate <=> 6,7-Dimethyl-8-(D-ribityl)lumazine + 2 H2O + Orthophosphate (R04457, EC 2.5.1.78). Catalysed by 6,7-dimethyl-8-ribityllumazine synthase: ribH (PSR62_13915).
(7) 6,7-Dimethyl-8-(D-ribityl)lumazine <=> Riboflavin. 2 6,7-Dimethyl-8-(D-ribityl)lumazine <=> Riboflavin + 5-Amino-6-(1-D-ribitylamino)uracil (R00066, EC 2.5.1.9). Catalysed by riboflavin synthase: PSR62_24370.
(8) Riboflavin <=> FMN. ATP + Riboflavin <=> ADP + FMN (R00549, EC 2.7.1.26). Catalysed by riboflavin kinase / FMN adenylyltransferase: PSR62_07100.
(9) FMN <=> FAD. ATP + FMN <=> Diphosphate + FAD (R00161, EC 2.7.7.2). Catalysed by riboflavin kinase / FMN adenylyltransferase: PSR62_07100.

## De novo pyrimidine biosynthesis, glutamine (+ PRPP) => UMP (module M00051, partly present)
(1) L-Glutamine <=> Carbamoyl phosphate. 2 ATP + L-Glutamine + HCO3- + H2O <=> 2 ADP + Orthophosphate + L-Glutamate + Carbamoyl phosphate (R00575, EC 6.3.5.5). Catalysed by carbamoyl-phosphate synthase large subunit: carB (PSR62_24930); carbamoyl-phosphate synthase small subunit: carA (PSR62_13620).
(2) Carbamoyl phosphate <=> N-Carbamoyl-L-aspartate. Carbamoyl phosphate + L-Aspartate <=> Orthophosphate + N-Carbamoyl-L-aspartate (R01397, EC 2.1.3.2). Catalysed by aspartate carbamoyltransferase catalytic subunit: PSR62_08720, PSR62_22765.
(3) N-Carbamoyl-L-aspartate <=> (S)-Dihydroorotate. (S)-Dihydroorotate + H2O <=> N-Carbamoyl-L-aspartate (R01993, EC 3.5.2.3). Catalysed by dihydroorotase: PSR62_03320, PSR62_08715, PSR62_19370.
(4) (S)-Dihydroorotate <=> Orotate. (S)-Dihydroorotate + Fumarate <=> Orotate + Succinate (R01867, EC 1.3.98.1). Catalysed by dihydroorotate dehydrogenase (fumarate): PSR62_14480, PSR62_14515. Alternatively: (S)-Dihydroorotate + Quinone <=> Orotate + Hydroquinone (R01868, EC 1.3.5.2). Catalysed by dihydroorotate dehydrogenase: PSR62_04175. Alternatively: (S)-Dihydroorotate + NAD+ <=> Orotate + H+ + NADH (R01869, EC 1.3.1.14). Catalysed by dihydroorotate dehydrogenase (NAD+) catalytic subunit: PSR62_06245.
(5) Orotate + 5-Phospho-alpha-D-ribose 1-diphosphate <=> Orotidine 5'-phosphate. Orotidine 5'-phosphate + Diphosphate <=> Orotate + 5-Phospho-alpha-D-ribose 1-diphosphate (R01870, EC 2.4.2.10). Catalysed by orotate phosphoribosyltransferase: pyrE (PSR62_21170).
(6) Orotidine 5'-phosphate <=> UMP. Orotidine 5'-phosphate <=> UMP + CO2 (R00965, EC 4.1.1.23). Catalysed by orotidine-5'-phosphate decarboxylase: pyrF (PSR62_23770).

## Deoxyribonucleotide biosynthesis, ADP/GDP/CDP/UDP => dATP/dGTP/dCTP/dUTP (module M00053, partly present)
(1) ADP <=> dADP. dADP + Thioredoxin disulfide + H2O <=> Thioredoxin + ADP (R02017, EC 1.17.4.1). Catalysed by ribonucleoside-diphosphate reductase alpha chain: PSR62_23590.
(2) dADP <=> dATP. ATP + dADP <=> ADP + dATP (R01137, EC 2.7.4.6). Catalysed by nucleoside-diphosphate kinase: ndk.
(3) New starting compound: GDP <=> dGDP. dGDP + Thioredoxin disulfide + H2O <=> GDP + Thioredoxin (R02019, EC 1.17.4.1). Catalysed by ribonucleoside-diphosphate reductase alpha chain: PSR62_23590.
(4) dGDP <=> dGTP. ATP + dGDP <=> ADP + dGTP (R01857, EC 2.7.4.6). Catalysed by nucleoside-diphosphate kinase: ndk.
(5) New starting compound: CDP <=> dCDP. dCDP + Thioredoxin disulfide + H2O <=> Thioredoxin + CDP (R02024, EC 1.17.4.1). Catalysed by ribonucleoside-diphosphate reductase alpha chain: PSR62_23590.
(6) dCDP <=> dCTP. ATP + dCDP <=> ADP + dCTP (R02326, EC 2.7.4.6). Catalysed by nucleoside-diphosphate kinase: ndk.
(7) New starting compound: UDP <=> dUDP. dUDP + Thioredoxin disulfide + H2O <=> Thioredoxin + UDP (R02018, EC 1.17.4.1). Catalysed by ribonucleoside-diphosphate reductase alpha chain: PSR62_23590.
(8) dUDP <=> dUTP. ATP + dUDP <=> ADP + dUTP (R02331, EC 2.7.4.6). Catalysed by nucleoside-diphosphate kinase: ndk.

## C5 isoprenoid biosynthesis, non-mevalonate pathway (module M00096, partly present)
(1) D-Glyceraldehyde 3-phosphate + Pyruvate <=> 1-Deoxy-D-xylulose 5-phosphate. Pyruvate + D-Glyceraldehyde 3-phosphate <=> 1-Deoxy-D-xylulose 5-phosphate + CO2 (R05636, EC 2.2.1.7). Catalysed by 1-deoxy-D-xylulose-5-phosphate synthase: dxs (PSR62_19240).
(2) 1-Deoxy-D-xylulose 5-phosphate <=> 2-C-Methyl-D-erythritol 4-phosphate. 2-C-Methyl-D-erythritol 4-phosphate + NADP+ <=> 1-Deoxy-D-xylulose 5-phosphate + NADPH + H+ (R05688, EC 1.1.1.267). Catalysed by 1-deoxy-D-xylulose-5-phosphate reductoisomerase: dxr (PSR62_12815).
(3) 2-C-Methyl-D-erythritol 4-phosphate <=> 4-(Cytidine 5'-diphospho)-2-C-methyl-D-erythritol. 2-C-Methyl-D-erythritol 4-phosphate + CTP <=> 4-(Cytidine 5'-diphospho)-2-C-methyl-D-erythritol + Diphosphate (R05633, EC 2.7.7.60). Catalysed by 2-C-methyl-D-erythritol 4-phosphate cytidylyltransferase: ispD (PSR62_05405).
(4) 4-(Cytidine 5'-diphospho)-2-C-methyl-D-erythritol <=> 2-Phospho-4-(cytidine 5'-diphospho)-2-C-methyl-D-erythritol. 4-(Cytidine 5'-diphospho)-2-C-methyl-D-erythritol + ATP <=> 2-Phospho-4-(cytidine 5'-diphospho)-2-C-methyl-D-erythritol + ADP (R05634, EC 2.7.1.148). Catalysed by 4-diphosphocytidyl-2-C-methyl-D-erythritol kinase: PSR62_02390.
(5) 2-Phospho-4-(cytidine 5'-diphospho)-2-C-methyl-D-erythritol <=> 2-C-Methyl-D-erythritol 2,4-cyclodiphosphate. 2-Phospho-4-(cytidine 5'-diphospho)-2-C-methyl-D-erythritol <=> 2-C-Methyl-D-erythritol 2,4-cyclodiphosphate + CMP (R05637, EC 4.6.1.12). Catalysed by 2-C-methyl-D-erythritol 2,4-cyclodiphosphate synthase: ispF (PSR62_16020).
(6) 2-C-Methyl-D-erythritol 2,4-cyclodiphosphate <=> 1-Hydroxy-2-methyl-2-butenyl 4-diphosphate. 2-C-Methyl-D-erythritol 2,4-cyclodiphosphate + 2 Reduced ferredoxin <=> 1-Hydroxy-2-methyl-2-butenyl 4-diphosphate + H2O + 2 Oxidized ferredoxin (R08689, EC 1.17.7.1). Catalysed by (E)-4-hydroxy-3-methylbut-2-enyl-diphosphate synthase: ispG (PSR62_19185). Alternatively: 1-Hydroxy-2-methyl-2-butenyl 4-diphosphate + H2O + Oxidized flavodoxin <=> 2-C-Methyl-D-erythritol 2,4-cyclodiphosphate + Reduced flavodoxin (R10859, EC 1.17.7.3). Catalysed by (E)-4-hydroxy-3-methylbut-2-enyl-diphosphate synthase: ispG.
(7) 1-Hydroxy-2-methyl-2-butenyl 4-diphosphate <=> Isopentenyl diphosphate. 1-Hydroxy-2-methyl-2-butenyl 4-diphosphate + 2 Reduced ferredoxin + 2 H+ <=> Isopentenyl diphosphate + 2 Oxidized ferredoxin + H2O (R05884, EC 1.17.7.4). Catalysed by 4-hydroxy-3-methylbut-2-en-1-yl diphosphate reductase: ispH (PSR62_05100).
(8) Isopentenyl diphosphate <=> Dimethylallyl diphosphate. Reaction R01123.

## Pimeloyl-ACP biosynthesis, BioC-BioH pathway, malonyl-ACP => pimeloyl-ACP (module M00572, partly present)
(1) Malonyl-[acyl-carrier protein] <=> Malonyl-[acp] methyl ester. Reaction R09543.
(2) Malonyl-[acp] methyl ester <=> 3-Ketoglutaryl-[acp] methyl ester. Malonyl-[acp] methyl ester + Malonyl-[acyl-carrier protein] <=> 3-Ketoglutaryl-[acp] methyl ester + CO2 + Acyl-carrier protein (R10115, EC 2.3.1.179). Catalysed by 3-oxoacyl-[acyl-carrier-protein] synthase II: PSR62_09260, PSR62_15145, PSR62_16455, PSR62_20180, fabF.
(3) 3-Ketoglutaryl-[acp] methyl ester <=> 3-Hydroxyglutaryl-[acp] methyl ester. 3-Ketoglutaryl-[acp] methyl ester + NADPH + H+ <=> 3-Hydroxyglutaryl-[acp] methyl ester + NADP+ (R10116, EC 1.1.1.100). Catalysed by 3-oxoacyl-[acyl-carrier protein] reductase: PSR62_07565, PSR62_11320, PSR62_14740, fabG.
(4) 3-Hydroxyglutaryl-[acp] methyl ester <=> Enoylglutaryl-[acp] methyl ester. 3-Hydroxyglutaryl-[acp] methyl ester <=> Enoylglutaryl-[acp] methyl ester + H2O (R10117, EC 4.2.1.59). Catalysed by 3-hydroxyacyl-[acyl-carrier-protein] dehydratase: PSR62_02695, PSR62_07430, PSR62_09265, PSR62_09275.
(5) Enoylglutaryl-[acp] methyl ester <=> Glutaryl-[acp] methyl ester. Enoylglutaryl-[acp] methyl ester + NADPH + H+ <=> Glutaryl-[acp] methyl ester + NADP+ (R10118, EC 1.3.1.10). Catalysed by enoyl-[acyl-carrier protein] reductase I: PSR62_01965, PSR62_07425.
(6) Glutaryl-[acp] methyl ester <=> 3-Ketopimeloyl-[acp] methyl ester. Glutaryl-[acp] methyl ester + Malonyl-[acyl-carrier protein] <=> 3-Ketopimeloyl-[acp] methyl ester + CO2 + Acyl-carrier protein (R10119, EC 2.3.1.179). Catalysed by 3-oxoacyl-[acyl-carrier-protein] synthase II: PSR62_09260, PSR62_15145, PSR62_16455, PSR62_20180, fabF.
(7) 3-Ketopimeloyl-[acp] methyl ester <=> 3-Hydroxypimeloyl-[acp] methyl ester. 3-Ketopimeloyl-[acp] methyl ester + NADPH + H+ <=> 3-Hydroxypimeloyl-[acp] methyl ester + NADP+ (R10120, EC 1.1.1.100). Catalysed by 3-oxoacyl-[acyl-carrier protein] reductase: PSR62_07565, PSR62_11320, PSR62_14740, fabG.
(8) 3-Hydroxypimeloyl-[acp] methyl ester <=> Enoylpimeloyl-[acp] methyl ester. 3-Hydroxypimeloyl-[acp] methyl ester <=> Enoylpimeloyl-[acp] methyl ester + H2O (R10121, EC 4.2.1.59). Catalysed by 3-hydroxyacyl-[acyl-carrier-protein] dehydratase: PSR62_02695, PSR62_07430, PSR62_09265, PSR62_09275.
(9) Enoylpimeloyl-[acp] methyl ester <=> Pimeloyl-[acyl-carrier protein] methyl ester. Enoylpimeloyl-[acp] methyl ester + NADPH + H+ <=> Pimeloyl-[acyl-carrier protein] methyl ester + NADP+ (R10122, EC 1.3.1.10). Catalysed by enoyl-[acyl-carrier protein] reductase I: PSR62_01965, PSR62_07425.
(10) Pimeloyl-[acyl-carrier protein] methyl ester <=> Pimeloyl-[acyl-carrier protein]. Reaction R09725.

## Lysine biosynthesis, DAP aminotransferase pathway, aspartate => lysine (module M00527, partly present)
(1) L-Aspartate <=> 4-Phospho-L-aspartate. ATP + L-Aspartate <=> ADP + 4-Phospho-L-aspartate (R00480, EC 2.7.2.4). Catalysed by aspartate kinase: PSR62_05820.
(2) 4-Phospho-L-aspartate <=> L-Aspartate 4-semialdehyde. L-Aspartate 4-semialdehyde + Orthophosphate + NADP+ <=> 4-Phospho-L-aspartate + NADPH + H+ (R02291, EC 1.2.1.11). Catalysed by aspartate-semialdehyde dehydrogenase: PSR62_04135.
(3) L-Aspartate 4-semialdehyde <=> (2S,4S)-4-Hydroxy-2,3,4,5-tetrahydrodipicolinate. L-Aspartate 4-semialdehyde + Pyruvate <=> (2S,4S)-4-Hydroxy-2,3,4,5-tetrahydrodipicolinate + H2O (R10147, EC 4.3.3.7). Catalysed by 4-hydroxy-tetrahydrodipicolinate synthase: PSR62_03595, PSR62_06145, PSR62_14240, dapA (PSR62_18185).
(4) (2S,4S)-4-Hydroxy-2,3,4,5-tetrahydrodipicolinate <=> 2,3,4,5-Tetrahydrodipicolinate. 2,3,4,5-Tetrahydrodipicolinate + NAD+ + H2O <=> (2S,4S)-4-Hydroxy-2,3,4,5-tetrahydrodipicolinate + NADH + H+ (R04198, EC 1.17.1.8). Catalysed by 4-hydroxy-tetrahydrodipicolinate reductase: dapB (PSR62_25265). Alternatively: 2,3,4,5-Tetrahydrodipicolinate + NADP+ + H2O <=> (2S,4S)-4-Hydroxy-2,3,4,5-tetrahydrodipicolinate + NADPH + H+ (R04199, EC 1.17.1.8). Catalysed by 4-hydroxy-tetrahydrodipicolinate reductase: dapB.
(5) 2,3,4,5-Tetrahydrodipicolinate <=> LL-2,6-Diaminoheptanedioate. LL-2,6-Diaminoheptanedioate + 2-Oxoglutarate <=> 2,3,4,5-Tetrahydrodipicolinate + L-Glutamate + H2O (R07613, EC 2.6.1.83). Catalysed by LL-diaminopimelate aminotransferase: PSR62_09930.
(6) LL-2,6-Diaminoheptanedioate <=> meso-2,6-Diaminoheptanedioate. Reaction R02735.
(7) meso-2,6-Diaminoheptanedioate <=> L-Lysine. meso-2,6-Diaminoheptanedioate <=> L-Lysine + CO2 (R00451, EC 4.1.1.20). Catalysed by diaminopimelate decarboxylase: PSR62_05235, PSR62_15415.

## Methionine biosynthesis, aspartate => homoserine => methionine (module M00017, partly present)
(1) L-Aspartate <=> 4-Phospho-L-aspartate. Reaction R00480 (PSR62_05820), as in step 1 of module M00527.
(2) 4-Phospho-L-aspartate <=> L-Aspartate 4-semialdehyde. Reaction R02291 (PSR62_04135), as in step 2 of module M00527.
(3) L-Aspartate 4-semialdehyde <=> L-Homoserine. L-Homoserine + NAD+ <=> L-Aspartate 4-semialdehyde + NADH + H+ (R01773, EC 1.1.1.3). Catalysed by homoserine dehydrogenase: PSR62_06675. Alternatively: L-Homoserine + NADP+ <=> L-Aspartate 4-semialdehyde + NADPH + H+ (R01775, EC 1.1.1.3). Catalysed by homoserine dehydrogenase: PSR62_06675.
(4) L-Homoserine <=> O-Succinyl-L-homoserine. Succinyl-CoA + L-Homoserine <=> CoA + O-Succinyl-L-homoserine (R01777, EC 2.3.1.46). Catalysed by homoserine O-acetyltransferase/O-succinyltransferase: PSR62_07220.
(5) O-Succinyl-L-homoserine <=> L-Cystathionine. O-Succinyl-L-homoserine + L-Cysteine <=> L-Cystathionine + Succinate (R03260, EC 2.5.1.48). Catalysed by cystathionine gamma-synthase: PSR62_10750.
(6) From the product of step 3: L-Homoserine <=> O-Phospho-L-homoserine. Reaction R01771.
(7) O-Phospho-L-homoserine <=> L-Cystathionine. Reaction R13363.
(8) L-Cystathionine <=> L-Homocysteine. Reaction R01286.
(9) L-Homocysteine <=> L-Methionine. 5-Methyltetrahydrofolate + L-Homocysteine <=> Tetrahydrofolate + L-Methionine (R00946, EC 2.1.1.13). Catalysed by 5-methyltetrahydrofolate--homocysteine methyltransferase: metH (PSR62_04020).

## Shikimate pathway, phosphoenolpyruvate + erythrose-4P => chorismate (module M00022, partly present)
(1) Phosphoenolpyruvate + D-Erythrose 4-phosphate <=> 2-Dehydro-3-deoxy-D-arabino-heptonate 7-phosphate. Phosphoenolpyruvate + D-Erythrose 4-phosphate + H2O <=> 2-Dehydro-3-deoxy-D-arabino-heptonate 7-phosphate + Orthophosphate (R01826, EC 2.5.1.54). Catalysed by 3-deoxy-7-phosphoheptulonate synthase: PSR62_24300; 3-deoxy-7-phosphoheptulonate synthase: aroF (PSR62_09430).
(2) 2-Dehydro-3-deoxy-D-arabino-heptonate 7-phosphate <=> 3-Dehydroquinate. 2-Dehydro-3-deoxy-D-arabino-heptonate 7-phosphate <=> 3-Dehydroquinate + Orthophosphate (R03083, EC 4.2.3.4). Catalysed by 3-dehydroquinate synthase: PSR62_11530, aroB (PSR62_19670).
(3) 3-Dehydroquinate <=> 3-Dehydroshikimate. Reaction R03084.
(4) 3-Dehydroshikimate <=> Shikimate. Shikimate + NADP+ <=> 3-Dehydroshikimate + NADPH + H+ (R02413, EC 1.1.1.25). Catalysed by shikimate dehydrogenase: aroE (PSR62_10630).
(5) Shikimate <=> Shikimate 3-phosphate. ATP + Shikimate <=> ADP + Shikimate 3-phosphate (R02412, EC 2.7.1.71). Catalysed by shikimate kinase: PSR62_16050.
(6) Shikimate 3-phosphate <=> 5-O-(1-Carboxyvinyl)-3-phosphoshikimate. Phosphoenolpyruvate + Shikimate 3-phosphate <=> Orthophosphate + 5-O-(1-Carboxyvinyl)-3-phosphoshikimate (R03460, EC 2.5.1.19). Catalysed by 3-phosphoshikimate 1-carboxyvinyltransferase: aroA (PSR62_19090).
(7) 5-O-(1-Carboxyvinyl)-3-phosphoshikimate <=> Chorismate. 5-O-(1-Carboxyvinyl)-3-phosphoshikimate <=> Chorismate + Orthophosphate (R01714, EC 4.2.3.5). Catalysed by chorismate synthase: PSR62_09925.

## Formaldehyde assimilation, serine pathway (module M00346, partly present)
(1) Glycine <=> L-Serine. 5,10-Methylenetetrahydrofolate + Glycine + H2O <=> Tetrahydrofolate + L-Serine (R00945, EC 2.1.2.1). Catalysed by glycine hydroxymethyltransferase: PSR62_11375.
(2) L-Serine <=> Hydroxypyruvate. Reaction R00588.
(3) Hydroxypyruvate <=> D-Glycerate. D-Glycerate + NAD+ <=> Hydroxypyruvate + NADH + H+ (R01388, EC 1.1.1.26). Catalysed by glyoxylate reductase: PSR62_10910.
(4) D-Glycerate <=> 2-Phospho-D-glycerate. D-Glycerate + ATP <=> 2-Phospho-D-glycerate + ADP (R08572, EC 2.7.1.165). Catalysed by glycerate 2-kinase: PSR62_01975.
(5) 2-Phospho-D-glycerate <=> Phosphoenolpyruvate. Reaction R00658 (eno), as in step 9 of module M00001.
(6) Phosphoenolpyruvate <=> Oxaloacetate. Reaction R00345 (PSR62_14005), as in step 3 of module M00173.
(7) Oxaloacetate <=> (S)-Malate. Reaction R00342 (mdh), as in step 7 of module M00011.
(8) (S)-Malate <=> L-Malyl-CoA. Reaction R01256.
(9) L-Malyl-CoA <=> Glyoxylate. Reaction R00473.
(10) Glyoxylate <=> Glycine. Reaction R00588.

## Thiamine biosynthesis, prokaryotes, AIR (+ DXP/glycine) => TMP/TPP (module M00895, partly present)
(1) Sulfur-carrier protein <=> Adenylyl-[sulfur-carrier protein]. Reaction R07459.
(2) Adenylyl-[sulfur-carrier protein] <=> Thiocarboxy-[sulfur-carrier protein]. Reaction R07461.
(3) New starting compound: Glycine <=> Iminoglycine. Glycine + Oxygen <=> Iminoglycine + Hydrogen peroxide (R07463, EC 1.4.3.19). Catalysed by glycine oxidase: PSR62_05795.
(4) 1-Deoxy-D-xylulose 5-phosphate + Iminoglycine + Thiocarboxy-[sulfur-carrier protein] <=> 2-[(2R,5Z)-2-Carboxy-4-methylthiazol-5(2H)-ylidene]ethyl phosphate. 1-Deoxy-D-xylulose 5-phosphate + Iminoglycine + Thiocarboxy-[sulfur-carrier protein] <=> 2-[(2R,5Z)-2-Carboxy-4-methylthiazol-5(2H)-ylidene]ethyl phosphate + Sulfur-carrier protein + 2 H2O (R10247, EC 2.8.1.10). Catalysed by thiazole synthase: PSR62_14320.
(5) 2-[(2R,5Z)-2-Carboxy-4-methylthiazol-5(2H)-ylidene]ethyl phosphate <=> 2-(2-Carboxy-4-methylthiazol-5-yl)ethyl phosphate. Reaction R09977.
(6) New starting compound: Aminoimidazole ribotide <=> 4-Amino-2-methyl-5-(phosphooxymethyl)pyrimidine. Aminoimidazole ribotide + S-Adenosyl-L-methionine <=> 4-Amino-2-methyl-5-(phosphooxymethyl)pyrimidine + 5'-Deoxyadenosine + L-Methionine + Formate + CO (R03472, EC 4.1.99.17). Catalysed by phosphomethylpyrimidine synthase: thiC (PSR62_09190).
(7) 4-Amino-2-methyl-5-(phosphooxymethyl)pyrimidine <=> 4-Amino-5-hydroxymethyl-2-methylpyrimidine diphosphate. ATP + 4-Amino-2-methyl-5-(phosphooxymethyl)pyrimidine <=> ADP + 4-Amino-5-hydroxymethyl-2-methylpyrimidine diphosphate (R04509, EC 2.7.4.7). Catalysed by hydroxymethylpyrimidine/phosphomethylpyrimidine kinase: thiD (PSR62_08445).
(8) 4-Amino-5-hydroxymethyl-2-methylpyrimidine diphosphate + 2-(2-Carboxy-4-methylthiazol-5-yl)ethyl phosphate <=> Thiamin monophosphate. 4-Amino-5-hydroxymethyl-2-methylpyrimidine diphosphate + 2-(2-Carboxy-4-methylthiazol-5-yl)ethyl phosphate <=> Thiamin monophosphate + Diphosphate + CO2 (R10712, EC 2.5.1.3). Catalysed by thiamine-phosphate pyrophosphorylase: PSR62_11105.
(9) Thiamin monophosphate <=> Thiamin diphosphate. ATP + Thiamin monophosphate <=> ADP + Thiamin diphosphate (R00617, EC 2.7.4.16). Catalysed by thiamine-monophosphate kinase: PSR62_09945.

## Trehalose biosynthesis, D-glucose-1P => trehalose (module M00565, partly present)
(1) D-Glucose 1-phosphate <=> ADP-glucose. Reaction R00948 (PSR62_02700, glgC), as in step 3 of module M00854.
(2) ADP-glucose <=> Amylose. Reaction R02421 (glgA), as in step 4 of module M00854.
(3) Amylose <=> Starch. Reaction R02110 (glgB, PSR62_22345), as in step 5 of module M00854.
(4) Starch <=> Maltodextrin. Starch + n H2O <=> (n+1) Maltodextrin (R11261, EC 3.2.1.68). Catalysed by isoamylase: glgX (PSR62_05090), PSR62_14750.
(5) Maltodextrin <=> 1-alpha-D-[(1->4)-alpha-D-Glucosyl](n-1)-alpha-D-glucopyranoside. Reaction R01824.
(6) 1-alpha-D-[(1->4)-alpha-D-Glucosyl](n-1)-alpha-D-glucopyranoside <=> alpha,alpha-Trehalose. 1-alpha-D-[(1->4)-alpha-D-Glucosyl](n-1)-alpha-D-glucopyranoside + H2O <=> alpha,alpha-Trehalose + Maltodextrin (R11256, EC 3.2.1.141). Catalysed by maltooligosyltrehalose trehalohydrolase: PSR62_13575.

## Pyrimidine deoxyribonucleotide biosynthesis, UDP => dTTP (module M00938, partly present)
(1) UDP <=> dUDP. Reaction R02018 (PSR62_23590), as in step 7 of module M00053.
(2) dUDP <=> dUTP. Reaction R02331 (ndk), as in step 8 of module M00053.
(3) dUTP <=> dUMP. Reaction R02100.
(4) dUMP <=> dTMP. dUMP + 5,10-Methylenetetrahydrofolate <=> Dihydrofolate + dTMP (R02101, EC 2.1.1.45). Catalysed by thymidylate synthase: PSR62_23870.
(5) dTMP <=> dTDP. ATP + dTMP <=> ADP + dTDP (R02094, EC 2.7.4.9). Catalysed by dTMP kinase: tmk (PSR62_24155).
(6) dTDP <=> dTTP. ATP + dTDP <=> ADP + dTTP (R02093, EC 2.7.4.6). Catalysed by nucleoside-diphosphate kinase: ndk.

## Phenylalanine biosynthesis, chorismate => phenylpyruvate => phenylalanine (module M00024, partly present)
(1) Chorismate <=> Prephenate (R01715, EC 5.4.99.5). Catalysed by chorismate mutase: aroH (PSR62_06270); chorismate mutase / prephenate dehydratase: pheA (PSR62_05470).
(2) Prephenate <=> Phenylpyruvate. Prephenate <=> Phenylpyruvate + H2O + CO2 (R01373, EC 4.2.1.51). Catalysed by chorismate mutase / prephenate dehydratase: pheA.
(3) Phenylpyruvate <=> L-Phenylalanine. L-Phenylalanine + 2-Oxoglutarate <=> Phenylpyruvate + L-Glutamate (R00694, EC 2.6.1.1, 2.6.1.9). Catalysed by aspartate aminotransferase: PSR62_23415; histidinol-phosphate aminotransferase: hisC.

## GABA (gamma-Aminobutyrate) shunt (module M00027, partly present)
(1) L-Glutamate <=> 4-Aminobutanoate. L-Glutamate <=> 4-Aminobutanoate + CO2 (R00261, EC 4.1.1.15). Catalysed by glutamate decarboxylase: PSR62_14455.
(2) 4-Aminobutanoate <=> Succinate semialdehyde. Reaction R01648 or R10178.
(3) Succinate semialdehyde <=> Succinate. Succinate semialdehyde + NAD+ + H2O <=> Succinate + NADH + H+ (R00713, EC 1.2.1.16). Catalysed by succinate-semialdehyde dehydrogenase / glutarate-semialdehyde dehydrogenase: PSR62_01650. Alternatively: Succinate semialdehyde + NADP+ + H2O <=> Succinate + NADPH + H+ (R00714, EC 1.2.1.16, 1.2.1.79). Catalysed by succinate-semialdehyde dehydrogenase / glutarate-semialdehyde dehydrogenase: PSR62_01650.

## C10-C20 isoprenoid biosynthesis, bacteria (module M00364, partly present)
(1) Dimethylallyl diphosphate + Isopentenyl diphosphate <=> Geranyl diphosphate. Dimethylallyl diphosphate + Isopentenyl diphosphate <=> Diphosphate + Geranyl diphosphate (R01658, EC 2.5.1.1). Catalysed by geranylgeranyl diphosphate synthase, type II: PSR62_19245.
(2) Geranyl diphosphate + Isopentenyl diphosphate <=> trans,trans-Farnesyl diphosphate. Geranyl diphosphate + Isopentenyl diphosphate <=> Diphosphate + trans,trans-Farnesyl diphosphate (R02003, EC 2.5.1.10). Catalysed by geranylgeranyl diphosphate synthase, type II: PSR62_19245.
(3) trans,trans-Farnesyl diphosphate + Isopentenyl diphosphate <=> Geranylgeranyl diphosphate. trans,trans-Farnesyl diphosphate + Isopentenyl diphosphate <=> Diphosphate + Geranylgeranyl diphosphate (R02061, EC 2.5.1.29). Catalysed by geranylgeranyl diphosphate synthase, type II: PSR62_19245.

## Polyamine biosynthesis, arginine => agmatine => putrescine => spermidine (module M00133, partly present)
(1) L-Arginine <=> Agmatine. L-Arginine <=> Agmatine + CO2 (R00566, EC 4.1.1.19). Catalysed by arginine decarboxylase: speA (PSR62_16440).
(2) Agmatine <=> Putrescine. Reaction R01157.
(3) New starting compound: S-Adenosyl-L-methionine <=> S-Adenosylmethioninamine. S-Adenosyl-L-methionine + H+ <=> S-Adenosylmethioninamine + CO2 (R00178, EC 4.1.1.50). Catalysed by S-adenosylmethionine decarboxylase: PSR62_17420.
